One subsystem of EMBL GEMs endosymbiont of Bathymodiolus septemdierum str Myojin knoll Myojin Knoll, a genome-scale metabolic model of endosymbiont of Bathymodiolus septemdierum str Myojin knoll Myojin Knoll: 20 reactions and 16 genes.
The model file names no subsystems; reactions are grouped by the subsystem or pathway that their identifiers have in BiGG, VMH, KEGG or MetaCyc, so a group may be only a fragment of its pathway.

1. Acetyl-CoA C-acyltransferase (decanoyl-CoA) (r), EC 2.3.1.9
   3-Oxododecanoyl-CoA + CoA → Acetyl-CoA + Decanoyl-CoA (n-C10:0CoA)  (cytosol)

2. Acetyl-CoA C-acyltransferase (butanoyl-CoA) (r), EC 2.3.1.9
   Acetyl-CoA + Butanoyl-CoA ⇌ 3-Oxohexanoyl-CoA + CoA  (cytosol)

3. Acetyl-CoA C-acyltransferase (hexanoyl-CoA) (r), EC 2.3.1.9
   Acetyl-CoA + Hexanoyl-CoA (n-C6:0CoA) ⇌ 3-Oxooctanoyl-CoA + CoA  (cytosol)

4. Acetyl-CoA C-acyltransferase (octanoyl-CoA) (r), EC 2.3.1.9
   Acetyl-CoA + Octanoyl-CoA (n-C8:0CoA) ⇌ 3-Oxodecanoyl-CoA + CoA  (cytosol)

5. Acetyl-CoA C-acyltransferase (dodecanoyl-CoA) (r), EC 2.3.1.9
   Acetyl-CoA + Dodecanoyl-CoA (n-C12:0CoA) ⇌ 3-Oxotetradecanoyl-CoA + CoA  (cytosol)

6. Acetyl-CoA carboxylase, EC 6.4.1.2
   Acetyl-CoA + ATP + Bicarbonate → ADP + H+ + Malonyl-CoA + Phosphate  (cytosol)
   Genes: WP_066045388.1 and WP_066045768.1 and WP_066045771.1 and WP_066045912.1

7. Malonyl-CoA-ACP transacylase, EC 2.3.1.86
   Acyl carrier protein + Malonyl-CoA ⇌ CoA + Malonyl-[acyl-carrier protein]  (cytosol)
   Genes: WP_066045324.1 or (WP_066044594.1 and WP_066045324.1)

8. Fatty acid biosynthesis (n-C12:0)
   Acetoacetyl-ACP + 14 H+ + 4 Malonyl-[acyl-carrier protein] + 10 NADPH → 4 Acyl carrier protein + 4 CO2 + Dodecanoyl-ACP (n-C12:0ACP) + 5 H2O + 10 NADP+  (cytosol)
   Genes: (WP_066042601.1 and WP_066042605.1 and WP_066043721.1 and WP_066045322.1) or (WP_066042601.1 and WP_066043721.1 and WP_066044575.1 and WP_066045322.1) or (WP_066042605.1 and WP_066043721.1 and WP_066044596.1 and WP_066045322.1) or (WP_066043721.1 and WP_066044575.1 and WP_066044596.1 and WP_066045322.1)

9. Acetyl-CoA ACP transacylase, EC 2.3.1.86
   Acyl carrier protein + Acetyl-CoA ⇌ Acetyl-ACP + CoA  (cytosol)
   Genes: WP_066042601.1 or WP_066044272.1 or WP_066045449.1 or WP_066046182.1 or (WP_066044272.1 and WP_066044594.1)

10. Beta-ketoacyl-ACP synthase, EC 2.3.1.86
   Acetyl-ACP + H+ + Malonyl-[acyl-carrier protein] → Acyl carrier protein + Acetoacetyl-ACP + CO2  (cytosol)
   Genes: WP_066042601.1 or WP_066044596.1 or WP_066045449.1 or WP_066046182.1

11. Fatty acid biosynthesis (n-C14:0)
   Acetoacetyl-ACP + 17 H+ + 5 Malonyl-[acyl-carrier protein] + 12 NADPH → 5 Acyl carrier protein + 5 CO2 + 6 H2O + Myristoyl-ACP (n-C14:0ACP) + 12 NADP+  (cytosol)
   Genes: (WP_066042601.1 and WP_066042605.1 and WP_066043721.1 and WP_066045322.1) or (WP_066042601.1 and WP_066043721.1 and WP_066044575.1 and WP_066045322.1) or (WP_066042605.1 and WP_066043721.1 and WP_066044596.1 and WP_066045322.1) or (WP_066043721.1 and WP_066044575.1 and WP_066044596.1 and WP_066045322.1)

12. Fatty acid biosynthesis (n-C14:1)
   Acetoacetyl-ACP + 16 H+ + 5 Malonyl-[acyl-carrier protein] + 11 NADPH → 5 Acyl carrier protein + 5 CO2 + 6 H2O + 11 NADP+ + Cis-tetradec-7-enoyl-[acyl-carrier protein] (n-C14:1)  (cytosol)
   Genes: WP_066042601.1 and WP_066042605.1 and WP_066043721.1 and WP_066044575.1 and WP_066045322.1

13. Fatty acid biosynthesis (n-C16:0)
   Acetoacetyl-ACP + 20 H+ + 6 Malonyl-[acyl-carrier protein] + 14 NADPH → 6 Acyl carrier protein + 6 CO2 + 7 H2O + 14 NADP+ + Palmitoyl-ACP (n-C16:0ACP)  (cytosol)
   Genes: (WP_066042601.1 and WP_066042605.1 and WP_066043721.1 and WP_066045322.1) or (WP_066042601.1 and WP_066043721.1 and WP_066044575.1 and WP_066045322.1) or (WP_066042605.1 and WP_066043721.1 and WP_066044596.1 and WP_066045322.1) or (WP_066043721.1 and WP_066044575.1 and WP_066044596.1 and WP_066045322.1)

14. Fatty acid biosynthesis (n-C16:1)
   Acetoacetyl-ACP + 19 H+ + 6 Malonyl-[acyl-carrier protein] + 13 NADPH → 6 Acyl carrier protein + 6 CO2 + 7 H2O + Cis-hexadec-9-enoyl-[acyl-carrier protein] (n-C16:1) + 13 NADP+  (cytosol)
   Genes: WP_066042601.1 and WP_066042605.1 and WP_066043721.1 and WP_066044575.1 and WP_066045322.1

15. Fatty acid biosynthesis (n-C18:1)
   Acetoacetyl-ACP + 22 H+ + 7 Malonyl-[acyl-carrier protein] + 15 NADPH → 7 Acyl carrier protein + 7 CO2 + 8 H2O + 15 NADP+ + Cis-octadec-11-enoyl-[acyl-carrier protein] (n-C18:1)  (cytosol)
   Genes: WP_066042601.1 and WP_066042605.1 and WP_066043721.1 and WP_066044575.1 and WP_066044596.1 and WP_066045322.1

16. 3-hydroxy-myristoyl-ACP synthesis
   Dodecanoyl-ACP (n-C12:0ACP) + 2 H+ + Malonyl-[acyl-carrier protein] + NADPH → (R)-3-Hydroxytetradecanoyl-[acyl-carrier protein] + Acyl carrier protein + CO2 + NADP+  (cytosol)
   Genes: (WP_066042601.1 and WP_066045322.1) or (WP_066044596.1 and WP_066045322.1)

17. Beta-ketoacyl-ACP synthase (2), EC 2.3.1.180
   Acetyl-CoA + H+ + Malonyl-[acyl-carrier protein] → Acetoacetyl-ACP + CO2 + CoA  (cytosol)
   Genes: WP_066044272.1 or WP_066045449.1 or WP_066046182.1

18. Malonyl-ACP decarboxylase, EC 4.1.1.87
   H+ + Malonyl-[acyl-carrier protein] → Acetyl-ACP + CO2  (cytosol)
   Genes: WP_066042601.1 or WP_066045449.1 or WP_066046182.1

19. CDP-Diacylglycerol pyrophostatase (Ecoli)
   H2O + 0.02 CDPdiacylglycerol (E coli) → CMP + 2 H+ + 0.02 Phosphatidate (E.coli)  (cytosol)

20. CDP-Diacylglycerol synthetase (Ecoli)
   CTP + H+ + 0.02 Phosphatidate (E.coli) ⇌ Diphosphate + 0.02 CDPdiacylglycerol (E coli)  (cytosol)
   Genes: WP_066042307.1

Subsystem: Membrane Lipid Metabolism